A KEGG organism pathway
Organism: Bradyrhizobium sp. ORS 278 (Prokaryotes > Bacteria > Alphaproteobacteria > Bradyrhizobium)
Genes are placed on KEGG's reference pathway by orthology. The organism may not use every step.

## Genes
rpoB (BRADO3054): RNA polymerase, beta subunit [K03043; EC 2.7.7.6]
rpoC (BRADO3055): RNA polymerase, beta prime subunit [K03046; EC 2.7.7.6]
rpoA (BRADO3090): DNA-directed RNA polymerase alpha chain [K03040; EC 2.7.7.6]
rpoZ (BRADO4469): RNA polymerase omega subunit [K03060; EC 2.7.7.6]

This pathway is RNA polymerase - Bradyrhizobium sp. ORS 278.
KEGG pathway bra03020
Class: Genetic Information Processing > Transcription
